Biosynthesis of secondary metabolites - Leucobacter viscericola (part 2 of 2)
KEGG pathway lvi01110
Organism: Leucobacter viscericola (Prokaryotes > Bacteria > Actinomycetota > Leucobacter)
Projected from a reference pathway through KEGG orthologs, so not all of it need apply to this organism.

## Further reactions
- Acetaldehyde <=> Acetate. Acetaldehyde + NADP+ + H2O <=> Acetate + NADPH + H+ (R00711, EC 1.2.1.-). Catalysed by aldehyde dehydrogenase: G7068_15160.
- Malonyl-CoA <=> Dodecanoyl-[acyl-carrier protein]. Malonyl-CoA + Acetyl-CoA <=> Dodecanoyl-[acyl-carrier protein] (R11671). Catalysed by 3-oxoacyl-[acyl-carrier protein] reductase: G7068_00480, G7068_00705, G7068_15335; [acyl-carrier-protein] S-malonyltransferase: G7068_01560.
- L-Aspartate <=> Oxaloacetate. L-Aspartate + 2-Oxoglutarate <=> Oxaloacetate + L-Glutamate (R00355, EC 2.6.1.1). Catalysed by aspartate aminotransferase: G7068_07470.
- Pyruvate <=> Phosphoenolpyruvate. ATP + Pyruvate <=> ADP + Phosphoenolpyruvate (R00200, EC 2.7.1.40). Catalysed by pyruvate kinase: pyk (G7068_15710).
- Pyruvate <=> Acetyl-CoA. Pyruvate + CoA + NAD+ <=> Acetyl-CoA + CO2 + NADH + H+ (R00209, EC 1.2.1.104). Catalysed by pyruvate dehydrogenase E1 component: aceE (G7068_01550); dihydrolipoyl dehydrogenase: lpdA; pyruvate dehydrogenase E2 component (dihydrolipoyllysine-residue acetyltransferase): sucB (G7068_01355).
- Oxaloacetate <=> Phosphoenolpyruvate. GTP + Oxaloacetate <=> GDP + Phosphoenolpyruvate + CO2 (R00431, EC 4.1.1.32). Catalysed by phosphoenolpyruvate carboxykinase (GTP): G7068_04390.
- Oxaloacetate <=> Phosphoenolpyruvate. ITP + Oxaloacetate <=> IDP + Phosphoenolpyruvate + CO2 (R00726, EC 4.1.1.32). Catalysed by phosphoenolpyruvate carboxykinase (GTP): G7068_04390.
- Sinapyl alcohol <=> Syringyl lignin (R03919, EC 1.11.1.21). Catalysed by catalase-peroxidase: katG (G7068_09610).
- Dopamine <=> 3,4-Dihydroxyphenylacetaldehyde. Dopamine + H2O + Oxygen <=> 3,4-Dihydroxyphenylacetaldehyde + Ammonia + Hydrogen peroxide (R04300, EC 1.4.3.21, 1.4.3.4). Catalysed by monoamine oxidase: G7068_07730; primary-amine oxidase: G7068_04885.
- L-Tyrosine <=> 3-(4-Hydroxyphenyl)pyruvate. L-Tyrosine + 2-Oxoglutarate <=> 3-(4-Hydroxyphenyl)pyruvate + L-Glutamate (R00734, EC 2.6.1.1, 2.6.1.9). Catalysed by aspartate aminotransferase: G7068_07470; histidinol-phosphate aminotransferase: G7068_03705, G7068_09585, hisC.
- Coniferyl alcohol <=> Guaiacyl lignin (R02596, EC 1.11.1.21). Catalysed by catalase-peroxidase: katG.
- 4-Coumaryl alcohol <=> p-Hydroxyphenyl lignin (R04007, EC 1.11.1.21). Catalysed by catalase-peroxidase: katG.
- Isopentenyl diphosphate + Geranyl diphosphate <=> 2-cis,6-trans-Farnesyl diphosphate. Geranyl diphosphate + Isopentenyl diphosphate <=> 2-cis,6-trans-Farnesyl diphosphate + Diphosphate (R08528, EC 2.5.1.68). Catalysed by short-chain Z-isoprenyl diphosphate synthase: G7068_13110.
- Dimethylallyl diphosphate <=> tRNA containing 6-isopentenyladenosine. Dimethylallyl diphosphate + tRNA adenine <=> Diphosphate + tRNA containing 6-isopentenyladenosine (R01122, EC 2.5.1.75). Catalysed by tRNA dimethylallyltransferase: miaA (G7068_03770).
- Dimethylallyl diphosphate <=> 1-Hydroxy-2-methyl-2-butenyl 4-diphosphate. Dimethylallyl diphosphate + 2 Oxidized ferredoxin + H2O <=> 1-Hydroxy-2-methyl-2-butenyl 4-diphosphate + 2 Reduced ferredoxin + 2 H+ (R08210, EC 1.17.7.4). Catalysed by 4-hydroxy-3-methylbut-2-en-1-yl diphosphate reductase: G7068_06035.
- Menaquinone <=> Menaquinol. Menaquinone + H+ + NADH <=> Menaquinol + NAD+ (R02964, EC 1.6.5.2). Catalysed by NAD(P)H dehydrogenase (quinone): G7068_08395.
- 6-Amino-6-deoxyfutalosine <=> Futalosine. 6-Amino-6-deoxyfutalosine + H2O <=> Futalosine + Ammonia (R10695, EC 3.5.4.40). Catalysed by aminodeoxyfutalosine deaminase: G7068_02985.
- Isochorismate <=> Salicylate. Isochorismate <=> Salicylate + Pyruvate (R06602, EC 4.2.99.21). Catalysed by isochorismate pyruvate lyase: G7068_09000.
- Phylloquinol <=> Phylloquinone. Phylloquinone + NADH + H+ <=> Phylloquinol + NAD+ (R03816, EC 1.6.5.2). Catalysed by NAD(P)H dehydrogenase (quinone): G7068_08395.
- Diacetyl <=> (S)-Acetoin. Diacetyl + NADH + H+ <=> (S)-Acetoin + NAD+ (R09078, EC 1.1.1.304). Catalysed by meso-butanediol dehydrogenase / (S,S)-butanediol dehydrogenase / diacetyl reductase: G7068_04685.
- L-Valine <=> 3-Methyl-2-oxobutanoic acid. L-Valine + Pyruvate <=> 3-Methyl-2-oxobutanoic acid + L-Alanine (R01215, EC 2.6.1.66). Catalysed by alanine-synthesizing transaminase: G7068_10655.
- 2-Oxoglutarate <=> Succinyl-CoA. 2-Oxoglutarate + CoA + NAD+ <=> Succinyl-CoA + CO2 + NADH + H+ (R08549, EC 1.2.1.105). Catalysed by dihydrolipoyl dehydrogenase: lpdA; multifunctional 2-oxoglutarate metabolism enzyme: G7068_05110.
- L-Glutamate <=> 2-Oxoglutarate. 2 L-Glutamate + NADP+ <=> L-Glutamine + 2-Oxoglutarate + NADPH + H+ (R00114, EC 1.4.1.13). Catalysed by glutamate synthase (NADPH) large chain: gltB (G7068_00485); glutamate synthase (NADPH) small chain: G7068_00490.
- L-Glutamate <=> L-Glutamyl 5-phosphate. ATP + L-Glutamate <=> ADP + L-Glutamyl 5-phosphate (R00239, EC 2.7.2.11). Catalysed by glutamate 5-kinase: proB (G7068_15795).
- L-Glutamate <=> N-Acetyl-L-glutamate. Acetyl-CoA + L-Glutamate <=> CoA + N-Acetyl-L-glutamate (R00259, EC 2.3.1.1). Catalysed by amino-acid N-acetyltransferase: G7068_06175; glutamate N-acetyltransferase / amino-acid N-acetyltransferase: argJ (G7068_03510).
- N-Acetyl-L-glutamate <=> N-Acetyl-L-glutamate 5-phosphate. ATP + N-Acetyl-L-glutamate <=> ADP + N-Acetyl-L-glutamate 5-phosphate (R02649, EC 2.7.2.8). Catalysed by acetylglutamate kinase: argB (G7068_03505).
- Uroporphyrinogen I <=> Coproporphyrinogen I. Uroporphyrinogen I <=> Coproporphyrinogen I + 4 CO2 (R04972, EC 4.1.1.37). Catalysed by uroporphyrinogen decarboxylase: hemE.
- Coproporphyrinogen III <=> Coproporphyrin III. Coproporphyrinogen III + 3 Oxygen <=> Coproporphyrin III + 3 Hydrogen peroxide (R04178, EC 1.3.3.15). Catalysed by protoporphyrinogen/coproporphyrinogen III oxidase: G7068_09530.
- Heme <=> Heme O. Heme + H2O + trans,trans-Farnesyl diphosphate <=> Heme O + Diphosphate (R07411, EC 2.5.1.141). Catalysed by heme o synthase: G7068_00775.
- Heme O <=> Heme A. Heme O + H2O + 2 Acceptor <=> Heme A + 2 Reduced acceptor (R07412, EC 1.17.99.9). Catalysed by heme a synthase: G7068_00765.
- Heme <=> Biliverdin. Heme + 6 Reduced ferredoxin + 3 Oxygen + 6 H+ <=> Biliverdin + Fe2+ + CO + 6 Oxidized ferredoxin + 3 H2O (R11579, EC 1.14.15.20). Catalysed by heme oxygenase (biliverdin-producing, ferredoxin): G7068_11035.
- 3-Phospho-D-glycerate <=> 3-Phospho-D-glyceroyl phosphate. ATP + 3-Phospho-D-glycerate <=> ADP + 3-Phospho-D-glyceroyl phosphate (R01512, EC 2.7.2.3). Catalysed by phosphoglycerate kinase: G7068_00810.
- 3-Phospho-D-glycerate <=> 3-Phosphonooxypyruvate. 3-Phospho-D-glycerate + NAD+ <=> 3-Phosphonooxypyruvate + NADH + H+ (R01513, EC 1.1.1.95). Catalysed by D-3-phosphoglycerate dehydrogenase / 2-oxoglutarate reductase: G7068_03890, G7068_09890.
- L-Serine <=> Pyruvate. L-Serine <=> Pyruvate + Ammonia (R00220, EC 4.3.1.17, 4.3.1.19). Catalysed by L-serine dehydratase: G7068_05675; threonine dehydratase: G7068_13050.
- L-Serine <=> O-Phospho-L-serine. O-Phospho-L-serine + H2O <=> L-Serine + Orthophosphate (R00582, EC 3.1.3.3). Catalysed by phosphoserine phosphatase: serB (G7068_00695).
- O-Phospho-L-serine <=> 3-Phosphonooxypyruvate. O-Phospho-L-serine + 2-Oxoglutarate <=> 3-Phosphonooxypyruvate + L-Glutamate (R04173, EC 2.6.1.52). Catalysed by phosphoserine aminotransferase: G7068_06950.
- L-Cystathionine <=> L-Homocysteine. L-Cystathionine + H2O <=> L-Homocysteine + Ammonia + Pyruvate (R01286, EC 4.4.1.13). Catalysed by cysteine-S-conjugate beta-lyase: G7068_12215.
- 2-(2'-Methylthio)ethylmalic acid <=> 3-(2'-Methylthio)ethylmalic acid (R08620, EC 4.2.1.170). Catalysed by 3-isopropylmalate/(R)-2-methylmalate dehydratase large subunit: leuC.
- 2-Oxo-5-methylthiopentanoic acid <=> Homomethionine. 2-Oxo-5-methylthiopentanoic acid + L-Amino acid <=> Homomethionine + 2-Oxo acid (R08622, EC 2.6.1.-). Catalysed by branched-chain amino acid aminotransferase: G7068_15125.
- L-Homocysteine <=> L-Methionine. 5-Methyltetrahydropteroyltri-L-glutamate + L-Homocysteine <=> Tetrahydropteroyltri-L-glutamate + L-Methionine (R04405, EC 2.1.1.14). Catalysed by 5-methyltetrahydropteroyltriglutamate--homocysteine methyltransferase: metE (G7068_03740).
- L-Homocysteine <=> L-Methionine. S-Methyl-L-methionine + L-Homocysteine <=> 2 L-Methionine (R11063, EC 2.1.1.10). Catalysed by homocysteine S-methyltransferase: mmuM (G7068_01460).
- D-Glycerate <=> 2-Phospho-D-glycerate. D-Glycerate + ATP <=> 2-Phospho-D-glycerate + ADP (R08572, EC 2.7.1.165). Catalysed by glycerate 2-kinase: G7068_08745.
- 2-Phospho-D-glycerate <=> Phosphoenolpyruvate. 2-Phospho-D-glycerate <=> Phosphoenolpyruvate + H2O (R00658, EC 4.2.1.11). Catalysed by enolase 1/2/3: eno (G7068_04415).
- 2-Phospho-D-glycerate <=> 3-Phospho-D-glycerate (R01518, EC 5.4.2.11). Catalysed by 2,3-bisphosphoglycerate-dependent phosphoglycerate mutase: G7068_06535.
- Ammonia <=> Carbamoyl phosphate. ATP + Ammonia + HCO3- <=> ADP + Carbamoyl phosphate + H2O (R00150, EC 2.7.2.2). Catalysed by carbamate kinase: G7068_01090, G7068_14760.
- Ammonia <=> L-Glutamine. L-Glutamine + H2O <=> L-Glutamate + Ammonia (R00256, EC 3.5.1.2, 6.3.5.5). Catalysed by glutaminase: glsA (G7068_13920); carbamoyl-phosphate synthase large subunit: carB, G7068_07860; carbamoyl-phosphate synthase small subunit: carA; phosphoribosylformylglycinamidine synthase subunit PurQ / glutaminase: purQ (G7068_12735).
- L-Proline <=> (S)-1-Pyrroline-5-carboxylate. L-Proline + NAD+ <=> (S)-1-Pyrroline-5-carboxylate + NADH + H+ (R01248, EC 1.5.1.2). Catalysed by pyrroline-5-carboxylate reductase: G7068_11185.
- L-Proline <=> (S)-1-Pyrroline-5-carboxylate. L-Proline + NADP+ <=> (S)-1-Pyrroline-5-carboxylate + NADPH + H+ (R01251, EC 1.5.1.2). Catalysed by pyrroline-5-carboxylate reductase: G7068_11185.
- L-Proline <=> (S)-1-Pyrroline-5-carboxylate. L-Proline + Quinone <=> (S)-1-Pyrroline-5-carboxylate + Hydroquinone (R01253, EC 1.5.5.2). Catalysed by RHH-type transcriptional regulator, proline utilization regulon repressor / proline dehydrogenase / delta 1-pyrroline-5-carboxylate dehydrogenase: G7068_08365, G7068_14610.
- ATP + Glycerol <=> ADP + sn-Glycerol 3-phosphate (R00847, EC 2.7.1.30). Catalysed by glycerol kinase: glpK (G7068_02605).
- Links sn-Glycerol 3-phosphate and Glycerol. sn-Glycerol 3-phosphate + H2O <=> Glycerol + Orthophosphate (R00841, EC 3.1.3.21). Catalysed by glycerol-1-phosphatase: G7068_13410.
- Links D-Glyceraldehyde and D-Glycerate. D-Glyceraldehyde + NAD+ + H2O <=> D-Glycerate + NADH + H+ (R01752, EC 1.2.1.3). Catalysed by aldehyde dehydrogenase (NAD+): G7068_13040.
- Links Triacylglycerol and 1,2-Diacyl-sn-glycerol. Triacylglycerol + H2O <=> 1,2-Diacyl-sn-glycerol + Fatty acid (R02250, EC 3.1.1.3). Catalysed by triacylglycerol lipase: G7068_02340.
- Phosphatidate <=> CDP-diacylglycerol. CTP + Phosphatidate <=> Diphosphate + CDP-diacylglycerol (R01799, EC 2.7.7.41). Catalysed by phosphatidate cytidylyltransferase: G7068_02700.
- Phosphatidate <=> 1-Acyl-sn-glycerol 3-phosphate. Phosphatidate + CoA <=> 1-Acyl-sn-glycerol 3-phosphate + Acyl-CoA (R02241, EC 2.3.1.51). Catalysed by 1-acyl-sn-glycerol-3-phosphate acyltransferase: G7068_15350.
- Phosphatidylcholine <=> 1,2-Diacyl-sn-glycerol. Phosphatidylcholine + H2O <=> 1,2-Diacyl-sn-glycerol + Choline phosphate (R01312, EC 3.1.4.3). Catalysed by phospholipase C: G7068_05220.
- 1,2-Diacyl-sn-glycerol <=> Phosphatidate. ATP + 1,2-Diacyl-sn-glycerol <=> ADP + Phosphatidate (R02240, EC 2.7.1.107). Catalysed by diacylglycerol kinase (ATP): G7068_11555, G7068_13245.
- Phosphatidylethanolamine <=> 1,2-Diacyl-sn-glycerol. Phosphatidylethanolamine + H2O <=> 1,2-Diacyl-sn-glycerol + Ethanolamine phosphate (R02052, EC 3.1.4.3). Catalysed by phospholipase C: G7068_05220.
- ADP <=> ATP. ATP + NDP <=> ADP + Nucleoside triphosphate (R00331, EC 2.7.4.6). Catalysed by nucleoside-diphosphate kinase: ndk (G7068_00875).
- L-Glutamate 5-semialdehyde <=> L-Glutamyl 5-phosphate. L-Glutamate 5-semialdehyde + Orthophosphate + NADP+ <=> L-Glutamyl 5-phosphate + NADPH + H+ (R03313, EC 1.2.1.41). Catalysed by glutamate-5-semialdehyde dehydrogenase: G7068_15800.
- N-Methylputrescine <=> 1-Methylpyrrolinium. N-Methylputrescine + Oxygen + H+ <=> 1-Methylpyrrolinium + Hydrogen peroxide + Ammonia (R04027, EC 1.4.3.21). Catalysed by primary-amine oxidase: G7068_04885.
- sn-Glycerol 3-phosphate <=> Glycerone phosphate. sn-Glycerol 3-phosphate + NAD+ <=> Glycerone phosphate + NADH + H+ (R00842, EC 1.1.1.94). Catalysed by glycerol-3-phosphate dehydrogenase (NAD(P)+): G7068_02365.
- sn-Glycerol 3-phosphate <=> Glycerone phosphate. sn-Glycerol 3-phosphate + NADP+ <=> Glycerone phosphate + NADPH + H+ (R00844, EC 1.1.1.94). Catalysed by glycerol-3-phosphate dehydrogenase (NAD(P)+): G7068_02365.
- sn-Glycerol 3-phosphate <=> Glycerone phosphate. sn-Glycerol 3-phosphate + FAD <=> Glycerone phosphate + FADH2 (R00848, EC 1.1.5.3). Catalysed by glycerol-3-phosphate dehydrogenase: G7068_02600, G7068_13260.
- D-Ribulose 5-phosphate <=> D-Xylulose 5-phosphate (R01529, EC 5.1.3.1). Catalysed by ribulose-phosphate 3-epimerase: rpe (G7068_15645).
- 2-Polyprenyl-6-methoxy-1,4-benzoquinone <=> 2-Polyprenyl-3-methyl-6-methoxy-1,4-benzoquinone. 2-Polyprenyl-6-methoxy-1,4-benzoquinone + S-Adenosyl-L-methionine <=> 2-Polyprenyl-3-methyl-6-methoxy-1,4-benzoquinone + S-Adenosyl-L-homocysteine (R08774). Catalysed by demethylmenaquinone methyltransferase / 2-methoxy-6-polyprenyl-1,4-benzoquinol methylase: ubiE.
- D-Fructose 6-phosphate <=> D-Fructose 1,6-bisphosphate. ATP + D-Fructose 6-phosphate <=> ADP + D-Fructose 1,6-bisphosphate (R00756, EC 2.7.1.11). Catalysed by ATP-dependent phosphofructokinase / diphosphate-dependent phosphofructokinase: G7068_13020.
- D-Fructose 1,6-bisphosphate <=> Glycerone phosphate + D-Glyceraldehyde 3-phosphate (R01068, EC 4.1.2.13). Catalysed by fructose-bisphosphate aldolase, class II: fbaA (G7068_06015).
- D-Glyceraldehyde 3-phosphate <=> Glycerone phosphate (R01015, EC 5.3.1.1). Catalysed by triosephosphate isomerase (TIM): G7068_00805.
- D-Glyceraldehyde 3-phosphate <=> 3-Phospho-D-glyceroyl phosphate. D-Glyceraldehyde 3-phosphate + Orthophosphate + NAD+ <=> 3-Phospho-D-glyceroyl phosphate + NADH + H+ (R01061, EC 1.2.1.12). Catalysed by glyceraldehyde 3-phosphate dehydrogenase (phosphorylating): G7068_01445, gap (G7068_03995).
- D-Ribose 5-phosphate <=> 5-Phospho-alpha-D-ribose 1-diphosphate. ATP + D-Ribose 5-phosphate <=> AMP + 5-Phospho-alpha-D-ribose 1-diphosphate (R01049, EC 2.7.6.1). Catalysed by ribose-phosphate pyrophosphokinase: G7068_05130, G7068_09065.
- D-Ribose 5-phosphate <=> D-Ribulose 5-phosphate (R01056, EC 5.3.1.6). Catalysed by ribose 5-phosphate isomerase B: G7068_02500.
- D-Glyceraldehyde 3-phosphate + Sedoheptulose 7-phosphate <=> D-Erythrose 4-phosphate + D-Fructose 6-phosphate. Sedoheptulose 7-phosphate + D-Glyceraldehyde 3-phosphate <=> D-Erythrose 4-phosphate + D-Fructose 6-phosphate (R08575, EC 2.2.1.2). Catalysed by transaldolase: tal (G7068_00785).
- D-Fructose 6-phosphate <=> D-Fructose 1,6-bisphosphate. D-Fructose 1,6-bisphosphate + H2O <=> D-Fructose 6-phosphate + Orthophosphate (R00762, EC 3.1.3.11). Catalysed by fructose-1,6-bisphosphatase II: glpX (G7068_06010).
- D-Fructose 6-phosphate <=> D-Fructose 1,6-bisphosphate. Diphosphate + D-Fructose 6-phosphate <=> Orthophosphate + D-Fructose 1,6-bisphosphate (R00764, EC 2.7.1.90). Catalysed by ATP-dependent phosphofructokinase / diphosphate-dependent phosphofructokinase: G7068_13020.
- 2-Oxoadipate <=> Glutaryl-CoA. 2-Oxoadipate + CoA + NAD+ <=> Glutaryl-CoA + CO2 + NADH + H+ (R01933, EC 1.2.1.-). Catalysed by dihydrolipoyl dehydrogenase: lpdA.
- Glutaryl-CoA <=> Crotonoyl-CoA. Glutaryl-CoA + Electron-transferring flavoprotein <=> Crotonoyl-CoA + Reduced electron-transferring flavoprotein + CO2 (R02488, EC 1.3.8.6). Catalysed by glutaryl-CoA dehydrogenase: G7068_05180, G7068_06125, G7068_06905.
- Indole <=> L-Tryptophan. L-Serine + Indole <=> L-Tryptophan + H2O (R00674, EC 4.2.1.20). Catalysed by tryptophan synthase alpha chain: G7068_15700; tryptophan synthase beta chain: trpB.
- L-Arginine <=> Urea + L-Ornithine. L-Arginine + H2O <=> L-Ornithine + Urea (R00551, EC 3.5.3.1). Catalysed by arginase: G7068_03050.
- Urea <=> Urea-1-carboxylate. ATP + Urea + HCO3- <=> ADP + Orthophosphate + Urea-1-carboxylate (R00774, EC 6.3.4.6). Catalysed by urea/guanidine carboxylase: G7068_08570.
- L-Arginine <=> Agmatine. L-Arginine <=> Agmatine + CO2 (R00566, EC 4.1.1.19). Catalysed by arginine decarboxylase: G7068_02955, G7068_13165.
- Agmatine <=> N-Carbamoylputrescine. Agmatine + H2O <=> N-Carbamoylputrescine + Ammonia (R01416, EC 3.5.3.12). Catalysed by agmatine deiminase: G7068_13190, G7068_14690.
- Propanoyl-CoA <=> (S)-Methylmalonyl-CoA. ATP + Propanoyl-CoA + HCO3- <=> ADP + Orthophosphate + (S)-Methylmalonyl-CoA (R01859, EC 6.4.1.3). Catalysed by acetyl-CoA/propionyl-CoA/long-chain acyl-CoA carboxylase, biotin carboxylase, biotin carboxyl carrier protein: G7068_10070, G7068_11745; propionyl-CoA/long-chain acyl-CoA carboxylase carboxyl transferase subunit: G7068_12255.
- Prephenate <=> 3-(4-Hydroxyphenyl)pyruvate. Prephenate + NAD+ <=> 3-(4-Hydroxyphenyl)pyruvate + CO2 + NADH + H+ (R01728, EC 1.3.1.12). Catalysed by prephenate dehydrogenase: G7068_13480.
- Isocitrate <=> Oxalosuccinate. Isocitrate + NADP+ <=> Oxalosuccinate + NADPH + H+ (R01899, EC 1.1.1.42). Catalysed by isocitrate dehydrogenase: G7068_12455.
- Oxalosuccinate <=> 2-Oxoglutarate. Oxalosuccinate <=> 2-Oxoglutarate + CO2 (R00268, EC 1.1.1.42). Catalysed by isocitrate dehydrogenase: G7068_12455.
- (S)-Malate <=> Oxaloacetate. (S)-Malate + Quinone <=> Oxaloacetate + Hydroquinone (R00361, EC 1.1.5.4). Catalysed by malate dehydrogenase (quinone): G7068_13215.
- (S)-Malate <=> Fumarate. (S)-Malate <=> Fumarate + H2O (R01082, EC 4.2.1.2). Catalysed by fumarate hydratase, class II: G7068_06060.
- D-Glucose 1-phosphate <=> alpha-D-Glucose 6-phosphate (R00959, EC 5.4.2.2). Catalysed by phosphoglucomutase: G7068_11545.
- alpha-D-Glucose 6-phosphate <=> beta-D-Glucose 6-phosphate (R02739, EC 5.3.1.9). Catalysed by glucose-6-phosphate isomerase: G7068_00790.
- alpha-D-Glucose 6-phosphate <=> beta-D-Fructose 6-phosphate (R02740, EC 5.3.1.9). Catalysed by glucose-6-phosphate isomerase: G7068_00790.
- alpha-D-Glucose 6-phosphate <=> D-Fructose 6-phosphate (R13199, EC 5.3.1.9). Catalysed by glucose-6-phosphate isomerase: G7068_00790.
- D-Glucose 1-phosphate <=> D-Glucose 6-phosphate (R08639, EC 5.4.2.2). Catalysed by phosphoglucomutase: G7068_11545.
- D-Glucose 6-phosphate <=> D-Glucose. ATP + D-Glucose <=> ADP + D-Glucose 6-phosphate (R00299, EC 2.7.1.2). Catalysed by glucokinase: G7068_12405.
- D-Glucose 6-phosphate <=> D-Fructose 6-phosphate (R00771, EC 5.3.1.9). Catalysed by glucose-6-phosphate isomerase: G7068_00790.
- 1D-myo-Inositol 3-phosphate <=> myo-Inositol. 1D-myo-Inositol 3-phosphate + H2O <=> myo-Inositol + Orthophosphate (R01187, EC 3.1.3.25). Catalysed by myo-inositol-1(or 4)-monophosphatase: G7068_04155.
- myo-Inositol <=> 2,4,6/3,5-Pentahydroxycyclohexanone. myo-Inositol + NAD+ <=> 2,4,6/3,5-Pentahydroxycyclohexanone + NADH + H+ (R01183, EC 1.1.1.18). Catalysed by myo-inositol 2-dehydrogenase / D-chiro-inositol 1-dehydrogenase: G7068_09700, iolG (G7068_09855), G7068_09930.
- alpha,alpha-Trehalose <=> D-Glucose. alpha,alpha-Trehalose + Orthophosphate <=> D-Glucose + beta-D-Glucose 1-phosphate (R02727, EC 2.4.1.64). Catalysed by alpha,alpha-trehalose phosphorylase: G7068_03485.
- L-Homoserine <=> O-Succinyl-L-homoserine. Succinyl-CoA + L-Homoserine <=> CoA + O-Succinyl-L-homoserine (R01777, EC 2.3.1.46). Catalysed by homoserine O-acetyltransferase/O-succinyltransferase: G7068_05060.
- Succinate <=> Succinyl-CoA. ATP + Succinate + CoA <=> ADP + Orthophosphate + Succinyl-CoA (R00405, EC 6.2.1.5). Catalysed by succinyl-CoA synthetase alpha subunit: sucD (G7068_14500); succinyl-CoA synthetase beta subunit: sucC (G7068_14495).
- Succinate <=> Fumarate. Quinone + Succinate <=> Hydroquinone + Fumarate (R02164, EC 1.3.5.1). Catalysed by succinate dehydrogenase flavoprotein subunit: G7068_00215, G7068_07810; succinate dehydrogenase iron-sulfur subunit: G7068_07805; succinate dehydrogenase cytochrome b subunit: sdhC (G7068_07820); succinate dehydrogenase membrane anchor subunit: G7068_07815.
- L-Threonine <=> Glycine. L-Threonine <=> Glycine + Acetaldehyde (R00751, EC 4.1.2.48). Catalysed by threonine aldolase: G7068_08090.
- L-Threonine <=> 2-Oxobutanoate. L-Threonine <=> 2-Oxobutanoate + Ammonia (R00996, EC 4.3.1.19). Catalysed by threonine dehydratase: G7068_13050.
- Penicillin <=> 6-Aminopenicillanate. Penicillin + H2O <=> Carboxylate + 6-Aminopenicillanate (R02170, EC 3.5.1.11). Catalysed by penicillin G amidase: G7068_05225.
- Penicillin <=> Penicilloic acid. Penicillin + H2O <=> Penicilloic acid (R06363, EC 3.5.2.6). Catalysed by beta-lactamase class A: G7068_05480, G7068_05485.
- Fe-coproporphyrin III <=> Coproporphyrin III. Fe-coproporphyrin III + 2 H+ <=> Coproporphyrin III + Fe2+ (R11329, EC 4.99.1.9). Catalysed by protoporphyrin/coproporphyrin ferrochelatase: G7068_09540.
- Cadaverine <=> 5-Aminopentanal. Cadaverine + H2O + Oxygen <=> 5-Aminopentanal + Ammonia + Hydrogen peroxide (R06740, EC 1.4.3.21). Catalysed by primary-amine oxidase: G7068_04885.
- AMP <=> ADP. ATP + AMP <=> 2 ADP (R00127, EC 2.7.4.3). Catalysed by adenylate kinase: G7068_14270.
- IMP <=> 1-(5'-Phosphoribosyl)-5-formamido-4-imidazolecarboxamide. IMP + H2O <=> 1-(5'-Phosphoribosyl)-5-formamido-4-imidazolecarboxamide (R01127, EC 3.5.4.10). Catalysed by phosphoribosylaminoimidazolecarboxamide formyltransferase / IMP cyclohydrolase: purH (G7068_14665).
- IMP <=> Xanthosine 5'-phosphate. IMP + NAD+ + H2O <=> Xanthosine 5'-phosphate + NADH + H+ (R01130, EC 1.1.1.205). Catalysed by IMP dehydrogenase: guaB (G7068_14415), G7068_14420.
- Xanthosine 5'-phosphate <=> Xanthine. Xanthosine 5'-phosphate + Diphosphate <=> Xanthine + 5-Phospho-alpha-D-ribose 1-diphosphate (R02142, EC 2.4.2.8). Catalysed by hypoxanthine phosphoribosyltransferase: hpt (G7068_06250).
- Xanthosine 5'-phosphate <=> Xanthosine. Xanthosine 5'-phosphate + H2O <=> Xanthosine + Orthophosphate (R02719, EC 3.1.3.5). Catalysed by 5'-nucleotidase: G7068_11540.
- Xanthosine <=> Xanthine. Xanthosine + Orthophosphate <=> Xanthine + alpha-D-Ribose 1-phosphate (R02297, EC 2.4.2.1). Catalysed by purine-nucleoside phosphorylase: G7068_07640.
- L-Asparagine <=> L-Aspartate. L-Asparagine + H2O <=> L-Aspartate + Ammonia (R00485, EC 3.5.1.1). Catalysed by L-asparaginase: G7068_14485.
- Ethanol <=> Acetaldehyde. Ethanol + NAD+ <=> Acetaldehyde + NADH + H+ (R00754, EC 1.1.1.1). Catalysed by S-(hydroxymethyl)glutathione dehydrogenase / alcohol dehydrogenase: G7068_01520, G7068_05515; alcohol dehydrogenase, propanol-preferring: G7068_06420, adhP (G7068_15165).
- 5-Phosphoribosylamine <=> 5-Phospho-alpha-D-ribose 1-diphosphate. 5-Phosphoribosylamine + Diphosphate + L-Glutamate <=> L-Glutamine + 5-Phospho-alpha-D-ribose 1-diphosphate + H2O (R01072, EC 2.4.2.14). Catalysed by amidophosphoribosyltransferase: purF (G7068_12825).
- L-Leucine <=> 4-Methyl-2-oxopentanoate. L-Leucine + 2-Oxoglutarate <=> 4-Methyl-2-oxopentanoate + L-Glutamate (R01090, EC 2.6.1.42). Catalysed by branched-chain amino acid aminotransferase: G7068_15125.
- Butanoyl-CoA <=> Crotonoyl-CoA. Butanoyl-CoA + FAD <=> FADH2 + Crotonoyl-CoA (R01175, EC 1.3.3.6, 1.3.8.7). Catalysed by acyl-CoA oxidase: G7068_06480; acyl-CoA dehydrogenase: G7068_06925.
- beta-D-Glucose <=> beta-D-Glucose 6-phosphate. ATP + beta-D-Glucose <=> ADP + beta-D-Glucose 6-phosphate (R01600, EC 2.7.1.2). Catalysed by glucokinase: G7068_12405.
- Apo-[acyl-carrier protein] <=> Acyl-carrier protein. CoA + Apo-[acyl-carrier protein] <=> Adenosine 3',5'-bisphosphate + Acyl-carrier protein (R01625, EC 2.7.8.7). Catalysed by holo-[acyl-carrier protein] synthase: G7068_14355.
- alpha-D-Glucose <=> alpha-D-Glucose 6-phosphate. ATP + alpha-D-Glucose <=> ADP + alpha-D-Glucose 6-phosphate (R01786, EC 2.7.1.2). Catalysed by glucokinase: G7068_12405.
- (S)-3-Hydroxybutanoyl-CoA <=> Crotonoyl-CoA. (S)-3-Hydroxybutanoyl-CoA <=> Crotonoyl-CoA + H2O (R03026, EC 4.2.1.150, 4.2.1.17). Catalysed by enoyl-CoA hydratase: G7068_03530; short-chain-enoyl-CoA hydratase: G7068_10205.
- (S)-2-Methylbutanoyl-CoA <=> 2-Methylbut-2-enoyl-CoA. (S)-2-Methylbutanoyl-CoA + Acceptor <=> 2-Methylbut-2-enoyl-CoA + Reduced acceptor (R03172, EC 1.3.8.7). Catalysed by acyl-CoA dehydrogenase: G7068_06925.
- Links (S)-2-Methylbutanoyl-CoA and CoA. (S)-2-Methylbutanoyl-CoA + Enzyme N6-(dihydrolipoyl)lysine <=> CoA + [Dihydrolipoyllysine-residue (2-methylpropanoyl)transferase] S-(2-methylbutanoyl)dihydrolipoyllysine (R03174, EC 2.3.1.168). Catalysed by 2-oxoisovalerate dehydrogenase E2 component (dihydrolipoyl transacylase): G7068_09600, G7068_10220.
- (S,S)-Butane-2,3-diol <=> (S)-Acetoin. (S,S)-Butane-2,3-diol + NAD+ <=> (S)-Acetoin + NADH + H+ (R03707, EC 1.1.1.76). Catalysed by meso-butanediol dehydrogenase / (S,S)-butanediol dehydrogenase / diacetyl reductase: G7068_04685.
- 5-Phosphoribosylamine <=> 5'-Phosphoribosylglycinamide. ATP + 5-Phosphoribosylamine + Glycine <=> ADP + Orthophosphate + 5'-Phosphoribosylglycinamide (R04144, EC 6.3.4.13). Catalysed by phosphoribosylamine---glycine ligase: purD (G7068_12795).
- 5'-Phosphoribosylglycinamide <=> 5'-Phosphoribosyl-N-formylglycinamide. 10-Formyltetrahydrofolate + 5'-Phosphoribosylglycinamide <=> Tetrahydrofolate + 5'-Phosphoribosyl-N-formylglycinamide (R04325, EC 2.1.2.2). Catalysed by phosphoribosylglycinamide formyltransferase 1: G7068_14660.
- 5'-Phosphoribosyl-N-formylglycinamide <=> 2-(Formamido)-N1-(5'-phosphoribosyl)acetamidine. ATP + 5'-Phosphoribosyl-N-formylglycinamide + L-Glutamine + H2O <=> ADP + Orthophosphate + 2-(Formamido)-N1-(5'-phosphoribosyl)acetamidine + L-Glutamate (R04463, EC 6.3.5.3). Catalysed by phosphoribosylformylglycinamidine synthase subunit PurS: purS (G7068_12740); phosphoribosylformylglycinamidine synthase subunit PurQ / glutaminase: purQ; phosphoribosylformylglycinamidine synthase subunit PurL: purL (G7068_12720).
- 2-(Formamido)-N1-(5'-phosphoribosyl)acetamidine <=> Aminoimidazole ribotide. ATP + 2-(Formamido)-N1-(5'-phosphoribosyl)acetamidine <=> ADP + Orthophosphate + Aminoimidazole ribotide (R04208, EC 6.3.3.1). Catalysed by phosphoribosylformylglycinamidine cyclo-ligase: G7068_12830.
- Aminoimidazole ribotide <=> 5-Carboxyamino-1-(5-phospho-D-ribosyl)imidazole. ATP + Aminoimidazole ribotide + HCO3- <=> ADP + Orthophosphate + 5-Carboxyamino-1-(5-phospho-D-ribosyl)imidazole (R07404, EC 6.3.4.18). Catalysed by 5-(carboxyamino)imidazole ribonucleotide synthase: G7068_07385.
- 5-Carboxyamino-1-(5-phospho-D-ribosyl)imidazole <=> 1-(5-Phospho-D-ribosyl)-5-amino-4-imidazolecarboxylate (R07405, EC 5.4.99.18). Catalysed by 5-(carboxyamino)imidazole ribonucleotide mutase: purE (G7068_07375).
- 1-(5'-Phosphoribosyl)-5-amino-4-(N-succinocarboxamide)-imidazole <=> 1-(5'-Phosphoribosyl)-5-amino-4-imidazolecarboxamide. 1-(5'-Phosphoribosyl)-5-amino-4-(N-succinocarboxamide)-imidazole <=> Fumarate + 1-(5'-Phosphoribosyl)-5-amino-4-imidazolecarboxamide (R04559, EC 4.3.2.2). Catalysed by adenylosuccinate lyase: purB (G7068_09565).
- 1-(5'-Phosphoribosyl)-5-amino-4-imidazolecarboxamide <=> 1-(5'-Phosphoribosyl)-5-formamido-4-imidazolecarboxamide. 10-Formyltetrahydrofolate + 1-(5'-Phosphoribosyl)-5-amino-4-imidazolecarboxamide <=> Tetrahydrofolate + 1-(5'-Phosphoribosyl)-5-formamido-4-imidazolecarboxamide (R04560, EC 2.1.2.3). Catalysed by phosphoribosylaminoimidazolecarboxamide formyltransferase / IMP cyclohydrolase: purH.
- (2S,3S)-3-Hydroxy-2-methylbutanoyl-CoA <=> 2-Methylbut-2-enoyl-CoA. (2S,3S)-3-Hydroxy-2-methylbutanoyl-CoA <=> 2-Methylbut-2-enoyl-CoA + H2O (R04204, EC 4.2.1.17). Catalysed by enoyl-CoA hydratase: G7068_03530.
- 2-Octaprenyl-6-methoxy-1,4-benzoquinone <=> 2-Octaprenyl-3-methyl-6-methoxy-1,4-benzoquinone. 2-Octaprenyl-6-methoxy-1,4-benzoquinone + S-Adenosyl-L-methionine <=> 2-Octaprenyl-3-methyl-6-methoxy-1,4-benzoquinone + S-Adenosyl-L-homocysteine (R04990). Catalysed by demethylmenaquinone methyltransferase / 2-methoxy-6-polyprenyl-1,4-benzoquinol methylase: ubiE.
- dTDP-6-deoxy-beta-L-talose <=> dTDP-L-rhamnose (R10279, EC 5.1.3.25). Catalysed by dTDP-L-rhamnose 4-epimerase: G7068_08140.
- meso-2,3-Butanediol <=> (R)-Acetoin. meso-2,3-Butanediol + NAD+ <=> (R)-Acetoin + NADH + H+ (R10505, EC 1.1.1.-). Catalysed by meso-butanediol dehydrogenase / (S,S)-butanediol dehydrogenase / diacetyl reductase: G7068_04685.
- Very-long-chain acyl-CoA <=> Very-long-chain alpha-carboxyacyl-CoA. ATP + Very-long-chain acyl-CoA + HCO3- <=> ADP + Orthophosphate + Very-long-chain alpha-carboxyacyl-CoA (R13256, EC 6.4.1.-). Catalysed by acetyl-CoA/propionyl-CoA/long-chain acyl-CoA carboxylase, biotin carboxylase, biotin carboxyl carrier protein: G7068_10070, G7068_11745; propionyl-CoA/long-chain acyl-CoA carboxylase carboxyl transferase subunit: G7068_12255.
- UDP-glucose <=> D-Glucose 1-phosphate. UTP + D-Glucose 1-phosphate <=> Diphosphate + UDP-glucose (R00289, EC 2.7.7.9). Catalysed by UTP--glucose-1-phosphate uridylyltransferase: G7068_06780.
- UDP-glucose <=> alpha,alpha'-Trehalose 6-phosphate. UDP-glucose + alpha-D-Glucose 6-phosphate <=> UDP + alpha,alpha'-Trehalose 6-phosphate (R02737, EC 2.4.1.15). Catalysed by trehalose 6-phosphate synthase/phosphatase: G7068_05855.
- alpha,alpha'-Trehalose 6-phosphate <=> alpha,alpha-Trehalose. alpha,alpha'-Trehalose 6-phosphate + H2O <=> alpha,alpha-Trehalose + Orthophosphate (R02778, EC 3.1.3.12). Catalysed by trehalose 6-phosphate synthase/phosphatase: G7068_05855.
- (S)-3-Methyl-2-oxopentanoic acid + Enzyme N6-(lipoyl)lysine <=> [Dihydrolipoyllysine-residue (2-methylpropanoyl)transferase] S-(2-methylbutanoyl)dihydrolipoyllysine + CO2 (R04225, EC 1.2.4.4). Catalysed by 2-oxoisovalerate dehydrogenase E1 component subunit alpha: G7068_09590, pdhA (G7068_10230); 2-oxoisovalerate dehydrogenase E1 component subunit beta: G7068_09595, G7068_10225.
- Enzyme N6-(dihydrolipoyl)lysine + NAD+ <=> Enzyme N6-(lipoyl)lysine + NADH + H+ (R07618, EC 1.8.1.4). Catalysed by dihydrolipoyl dehydrogenase: lpdA.

## Other genes on the map
- G7068_08885: amidohydrolase [K12251; EC 3.5.1.53]
- G7068_12495: hypothetical protein [K19200]

## Modules complete in this genome
- Valine/isoleucine biosynthesis, pyruvate => valine / 2-oxobutanoate => isoleucine (M00019)
- Riboflavin biosynthesis, plants and bacteria, GTP => riboflavin/FMN/FAD (M00125)
- Glyoxylate cycle (M00012)
- Threonine biosynthesis, aspartate => homoserine => threonine (M00018)
- Leucine biosynthesis, 2-oxoisovalerate => 2-oxoisocaproate (M00432)
- dTDP-L-Rha biosynthesis, Glc-1P => dTDP-L-Rha (M00793)

## Related pathways
- Glycolysis / Gluconeogenesis; Citrate cycle (TCA cycle); Pentose phosphate pathway; Ascorbate and aldarate metabolism; Ubiquinone and other terpenoid-quinone biosynthesis; Arginine biosynthesis; Purine metabolism; Alanine, aspartate and glutamate metabolism; Glycine, serine and threonine metabolism; Monobactam biosynthesis; Cysteine and methionine metabolism; Valine, leucine and isoleucine degradation; Valine, leucine and isoleucine biosynthesis; Lysine biosynthesis; Penicillin and cephalosporin biosynthesis; Carbapenem biosynthesis; Histidine metabolism; Tryptophan metabolism; Phenylalanine, tyrosine and tryptophan biosynthesis; Novobiocin biosynthesis; Cyanoamino acid metabolism; Starch and sucrose metabolism; Streptomycin biosynthesis; Polyketide sugar unit biosynthesis; Acarbose and validamycin biosynthesis; Glycerophospholipid metabolism; alpha-Linolenic acid metabolism; Glyoxylate and dicarboxylate metabolism; Butanoate metabolism; Riboflavin metabolism; Pantothenate and CoA biosynthesis; Porphyrin metabolism; Terpenoid backbone biosynthesis; Biosynthesis of siderophore group nonribosomal peptides
